# Cardiolipin Biosynthesis CL(18:2(9Z,12Z)/18:4(6Z,9Z,12Z,15Z)/20:5(5Z,8Z,11Z,14Z,17Z)/22:5(7Z,10Z,13Z,16Z,19Z)) (SMP0295802)

Organism: Mus musculus
Category: Metabolite Pathway / Metabolic

## Reactions among these elements
1. Dihydroxyacetone phosphate + NADH => Glycerol 3-phosphate + NAD; catalysed by Glycerol-3-phosphate dehydrogenase [NAD(+)], cytoplasmic (Gpd1)
2. Linoleoyl-CoA + Glycerol 3-phosphate => Coenzyme A + LysoPA(18:2(9Z,12Z)/0:0); catalysed by Glycerol-3-phosphate acyltransferase (Gpam), glycerol-3-phosphate acyltransferase
3. LysoPA(18:2(9Z,12Z)/0:0) + Stearidonoyl-CoA => Coenzyme A + PA(18:2(9Z,12Z)/18:4(6Z,9Z,12Z,15Z)); catalysed by 1-Acyl-sn-glycerol-3-phosphate acyltransferase epsilon

## Proteins
Glycerol-3-phosphate dehydrogenase [NAD(+)], cytoplasmic (Gpd1, P13707); Glycerol-3-phosphate dehydrogenase [NAD(+)], cytoplasmic (Gpd1, Q5DTS5); 1-Acyl-sn-glycerol-3-phosphate acyltransferase epsilon (Agpat5, Q9D1E8); 1-acyl-sn-glycerol-3-phosphate acyltransferase epsilon (Agpat5, Q8CGN6); Phosphatidate cytidylyltransferase 2 (Cds2, Q99L43); Phosphatidate cytidylyltransferase 2 (Cds2, Q6NSU1); CDP-diacylglycerol--glycerol-3-phosphate 3-phosphatidyltransferase, mitochondrial (Pgs1, Q8BHF7); CDP-diacylglycerol--glycerol-3-phosphate 3-phosphatidyltransferase, mitochondrial (Pgs1, Q8R4R7); Phosphatidylglycerophosphatase and protein-tyrosine phosphatase 1 (Ptpmt1, Q66GT5); Phosphatidylglycerophosphatase and protein-tyrosine phosphatase 1 (Ptpmt1, Q9D622); Glycerol-3-phosphate acyltransferase; Cardiolipin synthase

## Genes in the diagram
Gpam, Crls1

## Metabolites
Coenzyme A; Cytidine monophosphate; Cytidine triphosphate; Dihydroxyacetone phosphate; Glycerol 3-phosphate; Hydrogen Ion; Linoleoyl-CoA; LysoPA(18:2(9Z,12Z)/0:0); NAD; NADH; PA(18:2(9Z,12Z)/18:4(6Z,9Z,12Z,15Z)); PG(16:0/16:0); Phosphate; Pyrophosphate; Stearidonoyl-CoA; Water

## Description
Cardiolipin (CL) is an important component of the inner mitochondrial membrane where it constitutes about 20% of the total lipid composition. It is essential for the optimal function of numerous enzymes that are involved in mitochondrial energy metabolism (Wikipedia). Cardiolipin biosynthesis occurs mainly in the mitochondria, but there also exists an alternative synthesis route for CDP-diacylglycerol that takes place in the endoplasmic reticulum. This second route may supplement this pathway. All membrane-localized enzymes are coloured dark green in the image. First, dihydroxyacetone phosphate (or glycerone phosphate) from glycolysis is used by the cytosolic enzyme glycerol-3-phosphate dehydrogenase [NAD(+)] to synthesize sn-glycerol 3-phosphate. Second, the mitochondrial outer membrane enzyme glycerol-3-phosphate acyltransferase esterifies an acyl-group to the sn-1 position of sn-glycerol 3-phosphate to form 1-acyl-sn-glycerol 3-phosphate (lysophosphatidic acid or LPA). Third, the enzyme 1-acyl-sn-glycerol-3-phosphate acyltransferase converts LPA into phosphatidic acid (PA or 1,2-diacyl-sn-glycerol 3-phosphate) by esterifying an acyl-group to the sn-2 position of the glycerol backbone. PA is then transferred to the inner mitochondrial membrane to continue cardiolipin synthesis. Fourth, magnesium-dependent phosphatidate cytidylyltransferase catalyzes the conversion of PA into CDP-diacylglycerol. Fifth, CDP-diacylglycerol--glycerol-3-phosphate 3-phosphatidyltransferase synthesizes phosphatidylglycerophosphate (PGP). Sixth, phosphatidylglycerophosphatase and protein-tyrosine phosphatase dephosphorylates PGP to form phosphatidylglycerol (PG). Last, cardiolipin synthase catalyzes the synthesis of cardiolipin by transferring a phosphatidyl group from a second CDP-diacylglycerol to PG. It requires a divalent metal cation cofactor.

## References
PMID 3027100, PMID 3755721, PMID 3015943, PMID 1721057, PMID 16682971, PMID 16141072